One subsystem of AAA044N04_SEED_model (joshamilton/Hamilton_acI_2017), a genome-scale metabolic model of an organism or community that the file does not name: 11 reactions and 8 genes.
The model file names no subsystems; reactions are grouped by the subsystem or pathway that their identifiers have in BiGG, VMH, KEGG or MetaCyc, so a group may be only a fragment of its pathway.

1. ATP:pantothenate 4'-phosphotransferase, EC 2.7.1.33
   ATP + PAN <=> 4-phosphopantothenate + ADP  (cytosol_0)
   Genes: AAA044N04_CDS_2241

2. phosphopantothenate-cysteine ligase, EC 6.3.2.5
   L-Cysteine + 4-phosphopantothenate + CTP => PPi + (R)-4'-Phosphopantothenoyl-L-cysteine + CMP  (cytosol_0)
   Genes: AAA044N04_CDS_1768

3. N-[(R)-4'-Phosphopantothenoyl]-L-cysteine carboxy-lyase, EC 4.1.1.36
   H+ + (R)-4'-Phosphopantothenoyl-L-cysteine => CO2 + Phosphopantetheine  (cytosol_0)
   Genes: AAA044N04_CDS_1768 and AAA044N04_CDS_1768

4. ATP:pantetheine-4'-phosphate adenylyltransferase, EC 2.7.7.3
   ATP + Phosphopantetheine <=> Dephospho-CoA + PPi  (cytosol_0)
   Genes: AAA044N04_CDS_1616

5. ATP:dephospho-CoA 3'-phosphotransferase, EC 2.7.1.24
   Dephospho-CoA + ATP => CoA + ADP  (cytosol_0)
   Genes: AAA044N04_CDS_2492

6. 4 Phosphopantothenate L cysteine ligase, EC 6.3.2.5
   ATP + L-Cysteine + 4-phosphopantothenate => AMP + PPi + (R)-4'-Phosphopantothenoyl-L-cysteine  (cytosol_0)
   Genes: AAA044N04_CDS_1768

7. CoA:apo-[acyl-carrier-protein] pantetheinephosphotransferase, EC 2.7.8.7
   apo-ACP + CoA <=> ACP + Adenosine 3-5-bisphosphate  (cytosol_0)
   Genes: AAA044N04_CDS_1304

8. 2,3-Dihydroxy-3-methylbutanoate:NADP+ oxidoreductase (isomerizing), EC 1.1.1.86
   H+ + ALCTT + NADPH <=> NADP + 2,3-Dihydroxy-isovalerate  (cytosol_0)
   Genes: AAA044N04_CDS_1550

9. 2,3-Dihydroxy-3-methylbutanoate hydro-lyase, EC 4.2.1.9
   2,3-Dihydroxy-isovalerate => 3-Methyl-2-oxobutanoate + H2O  (cytosol_0)
   Genes: AAA044N04_CDS_1547

10. 5,10-Methylenetetrahydrofolate:3-methyl-2-oxobutanoate, EC 2.1.2.11
   3-Methyl-2-oxobutanoate + H2O + 5-10-Methylenetetrahydrofolate <=> 2-Dehydropantoate + Tetrahydrofolate  (cytosol_0)
   Genes: AAA044N04_CDS_1483

11. Pantoate NADP 2 oxidoreductase, EC 1.1.1.169
   NADP + Pantoate <=> H+ + 2-Dehydropantoate + NADPH  (cytosol_0)
   Genes: AAA044N04_CDS_1550

Subsystem: Pantothenate and CoA biosynthesis